glycine synthesis in Arabidopsis thaliana
Subsystem of Arnold2014_WT_Cntl_Loopless_100140 (HAHerrmann/FluxSamplingCol0Fum2), a genome-scale metabolic model of Arabidopsis thaliana. It holds 7 reactions and 17 genes.

1. Thr aldolase, EC 4.1.2.5
   Threonine → Glycine + Acetaldehyde  (cytosol)
   Genes: THA1

2. ACD oxidoreductase, EC 1.2.1.3
   Acetaldehyde + NAD+ + H2O, water → NADH + Acetate + H+, proton  (cytosol)
   Genes: ALDH22A1 or ALDH2C4 or ALDH3F1 or ALDH3H1 or ALDH7B4

3. Catalase, EC 1.11.1.6
   2 Hydrogen peroxide → 2 H2O, water + O2, oxygen  (chloroplast)
   Genes: 4*(CAT3 or CAT1 or CAT2)

4. GCA oxidase, EC 1.1.3.15
   O2, oxygen + Glycolate → Hydrogen peroxide + Glyoxylate  (chloroplast)
   Genes: GOX1 or GOX2

5. Ser:GLX aminotransferase, EC 2.6.1.45
   Serine + Glyoxylate → Glycine + Hydroxypyruvate  (chloroplast)
   Genes: 2*(AGT Closed in the default model.

6. GCEA dehydrogenase, EC 1.1.1.29
   H+, proton + Hydroxypyruvate + NADH → Glycerate + NAD+  (chloroplast)
   Genes: HPR Closed in the default model.

7. Glu:GLX aminotransferase, EC 2.6.1.4
   Glyoxylate + Glutamate → alpha-Ketoglutarate, 2-Oxoglutarate + Glycine  (chloroplast)
   Genes: GGT1 or AOAT2